A KEGG organism pathway
Organism: Marinobacter sp. BSs20148 (Prokaryotes > Bacteria > other Gammaproteobacteria > Marinobacter)
Genes are placed on KEGG's reference pathway by orthology. The organism may not use every step.

## Reactions
- L-Glutamate => L-Glutamyl 5-phosphate. ATP + L-Glutamate <=> ADP + L-Glutamyl 5-phosphate (R00239, EC 2.7.2.11). Catalysed by glutamate 5-kinase: proB (MRBBS_0720).
- L-Glutamyl 5-phosphate => L-Glutamate 5-semialdehyde. L-Glutamate 5-semialdehyde + Orthophosphate + NADP+ <=> L-Glutamyl 5-phosphate + NADPH + H+ (R03313, EC 1.2.1.41). Catalysed by glutamate-5-semialdehyde dehydrogenase: MRBBS_0801.

Name of this pathway: Carbapenem biosynthesis - Marinobacter sp. BSs20148
KEGG pathway mbs00332
Class: Metabolism > Biosynthesis of other secondary metabolites
